One subsystem of E. coli iJR904 (bioasp/meneco-pp), a genome-scale metabolic model of an organism or community that the file does not name: 260 reactions (part 2 of 2).
The model file names no subsystems; reactions are grouped by the subsystem or pathway that their identifiers have in BiGG, VMH, KEGG or MetaCyc, so a group may be only a fragment of its pathway.

reaction | equation | compartment | EC | gene rule | PMID
L-alanyl-L-glutamate transport in via proton symport (periplasm) | L-alanine-L-glutamate [periplasm] + H+ [periplasm] → H+ [cytosol] + L-alanine-L-glutamate [cytosol] | several | - | - | -
L-leucine reversible transport via proton symport (periplasm) | H+ [periplasm] + leu-L [periplasm] ⇌ leu-L [cytosol] + H+ [cytosol] | several | - | - | -
L-Lyxose transport via proton symport (periplasm) | H+ [periplasm] + lyx-L [periplasm] → H+ [cytosol] + lyx-L [cytosol] | several | - | - | -
Maltohexaose transport via ABC system (periplasm) | ATP C10H12N5O13P3 [cytosol] + H2O [cytosol] + Maltohexaose [periplasm] → Maltohexaose [cytosol] + ADP C10H12N5O10P2 [cytosol] + H+ [cytosol] + Phosphate [cytosol] | several | - | - | -
Maltotetraose transport via ABC system (periplasm) | ATP C10H12N5O13P3 [cytosol] + H2O [cytosol] + Maltotetraose [periplasm] → ADP C10H12N5O10P2 [cytosol] + H+ [cytosol] + Maltotetraose [cytosol] + Phosphate [cytosol] | several | 3.6.3 | - | -
Maltose transport via ABC system (periplasm) | ATP C10H12N5O13P3 [cytosol] + H2O [cytosol] + Maltose C12H22O11 [periplasm] → ADP C10H12N5O10P2 [cytosol] + H+ [cytosol] + Phosphate [cytosol] + Maltose C12H22O11 [cytosol] | several | 3.6.3.19 | - | -
Maltose transport via PEP:Pyr PTS (periplasm) | Phosphoenolpyruvate [cytosol] + Maltose C12H22O11 [periplasm] → Pyruvate [cytosol] + Maltose 6'-phosphate [cytosol] | several | - | - | -
Malate transport via proton symport (2 H) (periplasm) | 2 H+ [periplasm] + mal-L [periplasm] → 2 H+ [cytosol] + mal-L [cytosol] | several | - | - | -
Malate transport via proton symport (3 H) (periplasm) | 3 H+ [periplasm] + mal-L [periplasm] → 3 H+ [cytosol] + mal-L [cytosol] | several | - | - | -
Mannose-6-phosphate transport via phosphate antiport (periplasm) | 2 Phosphate [cytosol] + D-Mannose 6-phosphate [periplasm] → D-Mannose 6-phosphate [cytosol] + 2 Phosphate [periplasm] | several | - | - | -
2-O-alpha-mannosyl-D-glycerate transport via PEP:Pyr PTS (periplasm) | Phosphoenolpyruvate [cytosol] + 2(alpha-D-Mannosyl)-D-glycerate [periplasm] → Pyruvate [cytosol] + 2(alpha-D-Mannosyl-6-phosphate)-D-glycerate [cytosol] | several | - | - | -
D-mannose transport via PEP:Pyr PTS (periplasm) | Phosphoenolpyruvate [cytosol] + D-Mannose [periplasm] → Pyruvate [cytosol] + D-Mannose 6-phosphate [cytosol] | several | - | - | -
Methanol reversible transport via diffusion (periplasm) | Methanol [periplasm] ⇌ Methanol [cytosol] | several | - | - | -
D-methionine transport via ABC system (periplasm) | ATP C10H12N5O13P3 [cytosol] + H2O [cytosol] + met-D [periplasm] → ADP C10H12N5O10P2 [cytosol] + H+ [cytosol] + Phosphate [cytosol] + met-D [cytosol] | several | - | - | -
L-methionine S-oxide transport via ABC system (periplasm) | ATP C10H12N5O13P3 [cytosol] + H2O [cytosol] + metsox-S-L [periplasm] → ADP C10H12N5O10P2 [cytosol] + H+ [cytosol] + metsox-S-L [cytosol] + Phosphate [cytosol] | several | - | - | -
L-methionine R-oxide transport via ABC system (periplasm) | ATP C10H12N5O13P3 [cytosol] + H2O [cytosol] + metsox-R-L [periplasm] → metsox-R-L [cytosol] + ADP C10H12N5O10P2 [cytosol] + H+ [cytosol] + Phosphate [cytosol] | several | - | - | -
L-methionine transport via ABC system (periplasm) | ATP C10H12N5O13P3 [cytosol] + H2O [cytosol] + met-L [periplasm] → ADP C10H12N5O10P2 [cytosol] + H+ [cytosol] + Phosphate [cytosol] + met-L [cytosol] | several | - | - | -
Methanesulfonate transport via ABC system (periplasm) | ATP C10H12N5O13P3 [cytosol] + H2O [cytosol] + Methanesulfonate [periplasm] → Methanesulfonate [cytosol] + ADP C10H12N5O10P2 [cytosol] + H+ [cytosol] + Phosphate [cytosol] | several | - | - | -
Nicotinic acid uptake (periplasm) | Nicotinate [periplasm] → Nicotinate [cytosol] | several | - | - | -
NMN permease (periplasm) | NMN C11H14N2O8P [periplasm] → NMN C11H14N2O8P [cytosol] | several | - | - | -
NMN transport via NMN glycohydrolase (periplasm) | H2O [cytosol] + NMN C11H14N2O8P [periplasm] → H+ [cytosol] + Alpha-D-Ribose 5-phosphate [cytosol] + Nicotinamide [cytosol] | several | 3.2.2.14 | - | -
Orotate transport via proton symport (2 H) (periplasm) | 2 H+ [periplasm] + Orotate C5H3N2O4 [periplasm] → 2 H+ [cytosol] + Orotate C5H3N2O4 [cytosol] | several | - | - | -
Phosphatidate transport via ABC system (n-C12:0, periplasm) | ATP C10H12N5O13P3 [cytosol] + H2O [cytosol] + 1,2-didodecanoyl-sn-glycerol 3-phosphate [cytosol] → ADP C10H12N5O10P2 [cytosol] + H+ [cytosol] + 1,2-didodecanoyl-sn-glycerol 3-phosphate [periplasm] + Phosphate [cytosol] | several | - | - | -
Phosphatidate transport via ABC system (n-C14:0, periplasm) | ATP C10H12N5O13P3 [cytosol] + H2O [cytosol] + 1,2-ditetradecanoyl-sn-glycerol 3-phosphate [cytosol] → 1,2-ditetradecanoyl-sn-glycerol 3-phosphate [periplasm] + ADP C10H12N5O10P2 [cytosol] + H+ [cytosol] + Phosphate [cytosol] | several | - | - | -
Phosphatidate transport via ABC system (n-C14:1, periplasm) | ATP C10H12N5O13P3 [cytosol] + H2O [cytosol] + 1,2-ditetradec-7-enoyl-sn-glycerol 3-phosphate [cytosol] → ADP C10H12N5O10P2 [cytosol] + H+ [cytosol] + 1,2-ditetradec-7-enoyl-sn-glycerol 3-phosphate [periplasm] + Phosphate [cytosol] | several | - | - | -
Phosphatidate transport via ABC system (n-C16:0, periplasm) | ATP C10H12N5O13P3 [cytosol] + H2O [cytosol] + 1,2-dihexadecanoyl-sn-glycerol 3-phosphate [cytosol] → ADP C10H12N5O10P2 [cytosol] + H+ [cytosol] + Phosphate [cytosol] + 1,2-dihexadecanoyl-sn-glycerol 3-phosphate [periplasm] | several | - | - | -
Phosphatidate transport via ABC system (n-C16:1, periplasm) | ATP C10H12N5O13P3 [cytosol] + H2O [cytosol] + 1,2-dihexadec-9-enoyl-sn-glycerol 3-phosphate [cytosol] → ADP C10H12N5O10P2 [cytosol] + 1,2-dihexadec-9-enoyl-sn-glycerol 3-phosphate [periplasm] + H+ [cytosol] + Phosphate [cytosol] | several | - | - | -
Phosphatidate transport via ABC system (n-C18:0, periplasm) | ATP C10H12N5O13P3 [cytosol] + H2O [cytosol] + 1,2-dioctadecanoyl-sn-glycerol 3-phosphate [cytosol] → ADP C10H12N5O10P2 [cytosol] + H+ [cytosol] + 1,2-dioctadecanoyl-sn-glycerol 3-phosphate [periplasm] + Phosphate [cytosol] | several | - | - | -
Phosphatidate transport via ABC system (n-C18:1, periplasm) | ATP C10H12N5O13P3 [cytosol] + H2O [cytosol] + 1,2-dioctadec-11-enoyl-sn-glycerol 3-phosphate [cytosol] → ADP C10H12N5O10P2 [cytosol] + H+ [cytosol] + 1,2-dioctadec-11-enoyl-sn-glycerol 3-phosphate [periplasm] + Phosphate [cytosol] | several | - | - | -
Phenylacetaldehyde reversible transport via proton symport (periplasm) | H+ [periplasm] + Phenylacetaldehyde [periplasm] ⇌ H+ [cytosol] + Phenylacetaldehyde [cytosol] | several | - | - | -
Phosphatidylethanolamine transport via ABC system (n-C12:0, periplasm) | ATP C10H12N5O13P3 [cytosol] + H2O [cytosol] + Phosphatidylethanolamine (didodecanoyl, n-C12:0) [cytosol] → ADP C10H12N5O10P2 [cytosol] + H+ [cytosol] + Phosphate [cytosol] + Phosphatidylethanolamine (didodecanoyl, n-C12:0) [periplasm] | several | - | - | -
Phosphatidylethanolamine transport via ABC system (n-C14:0, periplasm) | ATP C10H12N5O13P3 [cytosol] + H2O [cytosol] + Phosphatidylethanolamine (ditetradecanoyl, n-C14:0) [cytosol] → ADP C10H12N5O10P2 [cytosol] + H+ [cytosol] + Phosphatidylethanolamine (ditetradecanoyl, n-C14:0) [periplasm] + Phosphate [cytosol] | several | - | - | -
Phosphatidylethanolamine transport via ABC system (n-C14:1, periplasm) | ATP C10H12N5O13P3 [cytosol] + H2O [cytosol] + Phosphatidylethanolamine (ditetradec-7-enoyl, n-C14:1) [cytosol] → ADP C10H12N5O10P2 [cytosol] + H+ [cytosol] + Phosphate [cytosol] + Phosphatidylethanolamine (ditetradec-7-enoyl, n-C14:1) [periplasm] | several | - | - | -
Phosphatidylethanolamine transport via ABC system (n-C16:0, periplasm) | ATP C10H12N5O13P3 [cytosol] + H2O [cytosol] + Phosphatidylethanolamine (dihexadecanoyl, n-C16:0) [cytosol] → ADP C10H12N5O10P2 [cytosol] + H+ [cytosol] + Phosphate [cytosol] + Phosphatidylethanolamine (dihexadecanoyl, n-C16:0) [periplasm] | several | - | - | -
Phosphatidylethanolamine transport via ABC system (n-C16:1, periplasm) | ATP C10H12N5O13P3 [cytosol] + H2O [cytosol] + Phosphatidylethanolamine (dihexadec-9enoyl, n-C16:1) [cytosol] → ADP C10H12N5O10P2 [cytosol] + H+ [cytosol] + Phosphatidylethanolamine (dihexadec-9enoyl, n-C16:1) [periplasm] + Phosphate [cytosol] | several | - | - | -
Phosphatidylethanolamine transport via ABC system (n-C18:0, periplasm) | ATP C10H12N5O13P3 [cytosol] + H2O [cytosol] + Phosphatidylethanolamine (dioctadecanoyl, n-C18:0) [cytosol] → Phosphatidylethanolamine (dioctadecanoyl, n-C18:0) [periplasm] + ADP C10H12N5O10P2 [cytosol] + H+ [cytosol] + Phosphate [cytosol] | several | - | - | -
Phosphatidylethanolamine transport via ABC system (n-C18:1, periplasm) | ATP C10H12N5O13P3 [cytosol] + H2O [cytosol] + Phosphatidylethanolamine (dioctadec-11-enoyl, n-C18:1) [cytosol] → ADP C10H12N5O10P2 [cytosol] + H+ [cytosol] + Phosphatidylethanolamine (dioctadec-11-enoyl, n-C18:1) [periplasm] + Phosphate [cytosol] | several | - | - | -
Phosphatidylglycerol transport via ABC system (n-C12:0, periplasm) | ATP C10H12N5O13P3 [cytosol] + H2O [cytosol] + Phosphatidylglycerol (didodecanoyl, n-C12:0) [cytosol] → ADP C10H12N5O10P2 [cytosol] + H+ [cytosol] + Phosphatidylglycerol (didodecanoyl, n-C12:0) [periplasm] + Phosphate [cytosol] | several | - | - | -
Phosphatidylglycerol transport via ABC system (n-C14:0, periplasm) | ATP C10H12N5O13P3 [cytosol] + H2O [cytosol] + Phosphatidylglycerol (ditetradecanoyl, n-C14:0) [cytosol] → Phosphatidylglycerol (ditetradecanoyl, n-C14:0) [periplasm] + ADP C10H12N5O10P2 [cytosol] + H+ [cytosol] + Phosphate [cytosol] | several | - | - | -
Phosphatidylglycerol transport via ABC system (n-C14:1, periplasm) | ATP C10H12N5O13P3 [cytosol] + H2O [cytosol] + Phosphatidylglycerol (ditetradec-7-enoyl, n-C14:1) [cytosol] → ADP C10H12N5O10P2 [cytosol] + Phosphatidylglycerol (ditetradec-7-enoyl, n-C14:1) [periplasm] + H+ [cytosol] + Phosphate [cytosol] | several | - | - | -
Phosphatidylglycerol transport via ABC system (n-C16:0, periplasm) | ATP C10H12N5O13P3 [cytosol] + H2O [cytosol] + Phosphatidylglycerol (dihexadecanoyl, n-C16:0) [cytosol] → ADP C10H12N5O10P2 [cytosol] + H+ [cytosol] + Phosphate [cytosol] + Phosphatidylglycerol (dihexadecanoyl, n-C16:0) [periplasm] | several | - | - | -
Phosphatidylglycerol transport via ABC system (n-C16:1, periplasm) | ATP C10H12N5O13P3 [cytosol] + H2O [cytosol] + Phosphatidylglycerol (dihexadec-9-enoyl, n-C16:1) [cytosol] → Phosphatidylglycerol (dihexadec-9-enoyl, n-C16:1) [periplasm] + ADP C10H12N5O10P2 [cytosol] + H+ [cytosol] + Phosphate [cytosol] | several | - | - | -
Phosphatidylglycerol transport via ABC system (n-C18:0, periplasm) | ATP C10H12N5O13P3 [cytosol] + H2O [cytosol] + Phosphatidylglycerol (dioctadecanoyl, n-C18:0) [cytosol] → ADP C10H12N5O10P2 [cytosol] + H+ [cytosol] + Phosphatidylglycerol (dioctadecanoyl, n-C18:0) [periplasm] + Phosphate [cytosol] | several | - | - | -
Phosphatidylglycerol transport via ABC system (n-C18:1, periplasm) | ATP C10H12N5O13P3 [cytosol] + H2O [cytosol] + Phosphatidylglycerol (dioctadec-11-enoyl, n-C18:1) [cytosol] → ADP C10H12N5O10P2 [cytosol] + Phosphatidylglycerol (dioctadec-11-enoyl, n-C18:1) [periplasm] + H+ [cytosol] + Phosphate [cytosol] | several | - | - | -
Phosphatidylglycerophosphate transport via ABC system (n-C12:0, periplasm) | ATP C10H12N5O13P3 [cytosol] + H2O [cytosol] + Phosphatidylglycerophosphate (didodecanoyl, n-C12:0) [cytosol] → Phosphatidylglycerophosphate (didodecanoyl, n-C12:0) [periplasm] + ADP C10H12N5O10P2 [cytosol] + H+ [cytosol] + Phosphate [cytosol] | several | - | - | -
Phosphatidylglycerophosphate transport via ABC system (n-C14:0, periplasm) | ATP C10H12N5O13P3 [cytosol] + H2O [cytosol] + Phosphatidylglycerophosphate (ditetradecanoyl, n-C14:0) [cytosol] → ADP C10H12N5O10P2 [cytosol] + H+ [cytosol] + Phosphatidylglycerophosphate (ditetradecanoyl, n-C14:0) [periplasm] + Phosphate [cytosol] | several | - | - | -
Phosphatidylglycerophosphate transport via ABC system (n-C14:1, periplasm) | ATP C10H12N5O13P3 [cytosol] + H2O [cytosol] + Phosphatidylglycerophosphate (ditetradec-7-enoyl, n-C14:1) [cytosol] → Phosphatidylglycerophosphate (ditetradec-7-enoyl, n-C14:1) [periplasm] + ADP C10H12N5O10P2 [cytosol] + H+ [cytosol] + Phosphate [cytosol] | several | - | - | -
Phosphatidylglycerophosphate transport via ABC system (n-C16:0, periplasm) | ATP C10H12N5O13P3 [cytosol] + H2O [cytosol] + Phosphatidylglycerophosphate (dihexadecanoyl, n-C16:0) [cytosol] → ADP C10H12N5O10P2 [cytosol] + Phosphatidylglycerophosphate (dihexadecanoyl, n-C16:0) [periplasm] + H+ [cytosol] + Phosphate [cytosol] | several | - | - | -
Phosphatidylglycerophosphate transport via ABC system (n-C16:1, periplasm) | ATP C10H12N5O13P3 [cytosol] + H2O [cytosol] + Phosphatidylglycerophosphate (dihexadec-9-enoyl, n-C16:1) [cytosol] → ADP C10H12N5O10P2 [cytosol] + H+ [cytosol] + Phosphatidylglycerophosphate (dihexadec-9-enoyl, n-C16:1) [periplasm] + Phosphate [cytosol] | several | - | - | -
Phosphatidylglycerophosphate transport via ABC system (n-C18:0, periplasm) | ATP C10H12N5O13P3 [cytosol] + H2O [cytosol] + Phosphatidylglycerophosphate (dioctadecanoyl, n-C18:0) [cytosol] → ADP C10H12N5O10P2 [cytosol] + Phosphatidylglycerophosphate (dioctadecanoyl, n-C18:0) [periplasm] + H+ [cytosol] + Phosphate [cytosol] | several | - | - | -
Phosphatidylglycerophosphate transport via ABC system (n-C18:1, periplasm) | ATP C10H12N5O13P3 [cytosol] + H2O [cytosol] + Phosphatidylglycerophosphate (dioctadec-11-enoyl, n-C18:1) [cytosol] → ADP C10H12N5O10P2 [cytosol] + H+ [cytosol] + Phosphatidylglycerophosphate (dioctadec-11-enoyl, n-C18:1) [periplasm] + Phosphate [cytosol] | several | - | - | -
Protoheme transport via ABC system (periplasm) | ATP C10H12N5O13P3 [cytosol] + H2O [cytosol] + Protoheme C34H30FeN4O4 [cytosol] → ADP C10H12N5O10P2 [cytosol] + H+ [cytosol] + Protoheme C34H30FeN4O4 [periplasm] + Phosphate [cytosol] | several | 3.6.3.41 | - | -
Pantothenate sodium symporter (periplasm) | Sodium [periplasm] + (R)-Pantothenate [periplasm] → Sodium [cytosol] + (R)-Pantothenate [cytosol] | several | - | - | -
Propanal transport via channel (periplasm) | Propanal [cytosol] ⇌ Propanal [periplasm] | several | - | - | -
Na+/Propionate symporter (periplasm) | Sodium [periplasm] + Propionate (n-C3:0) [periplasm] → Sodium [cytosol] + Propionate (n-C3:0) [cytosol] | several | - | - | -
L-Prolinylglycine (Pro-Gly) transport via ABC system (periplasm) | ATP C10H12N5O13P3 [cytosol] + H2O [cytosol] + L-Prolinylglycine [periplasm] → ADP C10H12N5O10P2 [cytosol] + H+ [cytosol] + Phosphate [cytosol] + L-Prolinylglycine [cytosol] | several | - | - | -
L-proline transport via ABC system (periplasm) | ATP C10H12N5O13P3 [cytosol] + H2O [cytosol] + pro-L [periplasm] → ADP C10H12N5O10P2 [cytosol] + pro-L [cytosol] + H+ [cytosol] + Phosphate [cytosol] | several | - | - | -
Na+/Proline-L symporter (periplasm) | Sodium [periplasm] + pro-L [periplasm] → pro-L [cytosol] + Sodium [cytosol] | several | - | - | -
Putrescine transport via ABC system (periplasm) | ATP C10H12N5O13P3 [cytosol] + H2O [cytosol] + Putrescine [periplasm] → Putrescine [cytosol] + ADP C10H12N5O10P2 [cytosol] + H+ [cytosol] + Phosphate [cytosol] | several | 3.6.3.31 | - | -
Putrescine/ornithine antiporter (periplasm) | Ornithine [cytosol] + Putrescine [periplasm] ⇌ Putrescine [cytosol] + Ornithine [periplasm] | several | - | - | -
Arginine/ornithine antiporter (periplasm) | Ornithine [cytosol] + arg-L [periplasm] ⇌ Ornithine [periplasm] + arg-L [cytosol] | several | - | - | -
Arginine/agmatine antiport (periplasm) | Agmatine [cytosol] + arg-L [periplasm] ⇌ Agmatine [periplasm] + arg-L [cytosol] | several | - | - | -
L-arginine transport out via proton antiport (cytoplasm to periplasm) | arg-L [cytosol] + H+ [periplasm] → H+ [cytosol] + arg-L [periplasm] | several | - | - | -
L-arginine transport via ABC system (periplasm) | ATP C10H12N5O13P3 [cytosol] + H2O [cytosol] + arg-L [periplasm] → ADP C10H12N5O10P2 [cytosol] + H+ [cytosol] + arg-L [cytosol] + Phosphate [cytosol] | several | 3.6.3.21 | - | -
Ornithine transport via ABC system (periplasm) | ATP C10H12N5O13P3 [cytosol] + H2O [cytosol] + Ornithine [periplasm] → ADP C10H12N5O10P2 [cytosol] + H+ [cytosol] + Phosphate [cytosol] + Ornithine [cytosol] | several | 3.6.3.21 | - | -
Putrescine transport in via proton symport | H+ [periplasm] + Putrescine [periplasm] → Putrescine [cytosol] + H+ [cytosol] | several | - | - | -
Pyridoxamine import | Pyridoxamine [periplasm] → Pyridoxamine [cytosol] | several | - | - | -
Pyridoxine import | Pyridoxine [periplasm] → Pyridoxine [cytosol] | several | - | - | -
Pyridoxal import | Pyridoxal [periplasm] → Pyridoxal [cytosol] | several | - | - | -
Quinate transport (periplasm) | Quinate [periplasm] ⇌ Quinate [cytosol] | several | - | - | -
D-ribose transport via ABC system (periplasm) | ATP C10H12N5O13P3 [cytosol] + H2O [cytosol] + rib-D [periplasm] → ADP C10H12N5O10P2 [cytosol] + H+ [cytosol] + rib-D [cytosol] + Phosphate [cytosol] | several | 3.6.3.17 | - | -
L-rhamnose transport via proton symport (periplasm) | H+ [periplasm] + L-Rhamnose [periplasm] → H+ [cytosol] + L-Rhamnose [cytosol] | several | - | - | -
L-serine reversible transport via proton symport (periplasm) | H+ [periplasm] + ser-L [periplasm] ⇌ H+ [cytosol] + ser-L [cytosol] | several | - | - | -
L-serine via sodium symport (periplasm) | Sodium [periplasm] + ser-L [periplasm] → Sodium [cytosol] + ser-L [cytosol] | several | - | - | -
Shikimate transport in via proton symport (periplasm) | H+ [periplasm] + Shikimate [periplasm] → Shikimate [cytosol] + H+ [cytosol] | several | - | - | -
Sucrose transport via PEP:Pyr  (periplasm) | Phosphoenolpyruvate [cytosol] + Sucrose C12H22O11 [periplasm] → Pyruvate [cytosol] + Sucrose 6-phosphate [cytosol] | several | - | - | -
Sulfoacetate transport via ABC system (periplasm) | ATP C10H12N5O13P3 [cytosol] + H2O [cytosol] + Sulfoacetate [periplasm] → ADP C10H12N5O10P2 [cytosol] + H+ [cytosol] + Phosphate [cytosol] + Sulfoacetate [cytosol] | several | - | - | -
D-tartrate transport via proton symport (3 H) (periplasm) | 3 H+ [periplasm] + tartr-D [periplasm] → tartr-D [cytosol] + 3 H+ [cytosol] | several | - | - | -
Taurine transport via ABC system (periplasm) | ATP C10H12N5O13P3 [cytosol] + H2O [cytosol] + Taurine C2H7NO3S [periplasm] → ADP C10H12N5O10P2 [cytosol] + H+ [cytosol] + Taurine C2H7NO3S [cytosol] + Phosphate [cytosol] | several | 3.6.3.36 | - | -
Thiol:disulfide reductase (DsbC) | Fused thiol:disulfide interchange protein (reduced) [cytosol] + Protein disulfide isomerase II (oxidized) [periplasm] → Protein disulfide isomerase II (reduced) [periplasm] + Fused thiol:disulfide interchange protein (oxidized) [cytosol] | several | - | - | -
Thiol:disulfide reductase (DsbG) | Fused thiol:disulfide interchange protein (reduced) [cytosol] + Periplasmic disulfide isomerase/thiol-disulphide oxidase (oxidized) [periplasm] → Fused thiol:disulfide interchange protein (oxidized) [cytosol] + Periplasmic disulfide isomerase/thiol-disulphide oxidase (reduced) [periplasm] | several | - | - | -
Thymidine transport in via proton symport (periplasm) | H+ [periplasm] + Thymidine C10H14N2O5 [periplasm] → Thymidine C10H14N2O5 [cytosol] + H+ [cytosol] | several | - | - | -
Thiamine transport via ABC system (periplasm) | ATP C10H12N5O13P3 [cytosol] + H2O [cytosol] + Thiamin [periplasm] → ADP C10H12N5O10P2 [cytosol] + H+ [cytosol] + Thiamin [cytosol] + Phosphate [cytosol] | several | - | - | -
Thymine transport out via proton antiport (periplasm) | Thymine C5H6N2O2 [cytosol] + H+ [periplasm] → Thymine C5H6N2O2 [periplasm] + H+ [cytosol] | several | - | - | -
L-tryptophan reversible transport via proton symport (periplasm) | H+ [periplasm] + trp-L [periplasm] ⇌ trp-L [cytosol] + H+ [cytosol] | several | - | - | -
Uracil transport in via proton symport (periplasm) | H+ [periplasm] + Uracil [periplasm] → H+ [cytosol] + Uracil [cytosol] | several | - | - | -
Urea transport via facilitate diffusion (periplasm) | Urea CH4N2O [periplasm] ⇌ Urea CH4N2O [cytosol] | several | - | - | -
Uridine transport in via proton symport (periplasm) | H+ [periplasm] + Uridine [periplasm] → H+ [cytosol] + Uridine [cytosol] | several | - | - | -
L-valine transport via ABC system (periplasm) | ATP C10H12N5O13P3 [cytosol] + H2O [cytosol] + val-L [periplasm] → ADP C10H12N5O10P2 [cytosol] + H+ [cytosol] + val-L [cytosol] + Phosphate [cytosol] | several | - | - | -
Xanthine transport in via proton symport (periplasm) | H+ [periplasm] + Xanthine [periplasm] → H+ [cytosol] + Xanthine [cytosol] | several | - | - | -
Xanthine reversible transport (periplasm) | Xanthine [periplasm] ⇌ Xanthine [cytosol] | several | - | - | -
Xanthosine transport via proton symport (periplasm) | H+ [periplasm] + Xanthosine [periplasm] ⇌ H+ [cytosol] + Xanthosine [cytosol] | several | - | - | -
L-xylulose transport in via proton symport (periplasm) | H+ [periplasm] + xylu-L [periplasm] → H+ [cytosol] + xylu-L [cytosol] | several | - | - | -
D-xylose transport in via proton symport (periplasm) | H+ [periplasm] + xyl-D [periplasm] → H+ [cytosol] + xyl-D [cytosol] | several | - | - | -
L-arabinose transport via ABC system (periplasm) | ATP C10H12N5O13P3 [cytosol] + H2O [cytosol] + arab-L [periplasm] → ADP C10H12N5O10P2 [cytosol] + H+ [cytosol] + Phosphate [cytosol] + arab-L [cytosol] | several | 3.6.3.17 | - | -
L-arabinose transport via proton symport (periplasm) | arab-L [periplasm] + H+ [periplasm] ⇌ H+ [cytosol] + arab-L [cytosol] | several | - | - | -
L-arabinose transport via proton antiport (periplasm) | arab-L [cytosol] + H+ [periplasm] → arab-L [periplasm] + H+ [cytosol] | several | - | - | -
Lysine/Cadaverine antiporter (periplasm) | 1,5-Diaminopentane [cytosol] + H+ [periplasm] + lys-L [periplasm] → H+ [cytosol] + 1,5-Diaminopentane [periplasm] + lys-L [cytosol] | several | - | - | -
L-lysine transport out via proton antiport (cytoplasm to periplasm) | lys-L [cytosol] + H+ [periplasm] → H+ [cytosol] + lys-L [periplasm] | several | - | - | -
L-lysine transport in via proton symport (periplasm) | H+ [periplasm] + lys-L [periplasm] → H+ [cytosol] + lys-L [cytosol] | several | - | - | -
D-carnitine transport via ABC system (periplasm) | ATP C10H12N5O13P3 [cytosol] + H2O [cytosol] + crn-D [periplasm] → ADP C10H12N5O10P2 [cytosol] + H+ [cytosol] + crn-D [cytosol] + Phosphate [cytosol] | several | - | - | -
L-carnitine/D-carnitine antiporter (periplasm) | crn-D [cytosol] + L-Carnitine [periplasm] → crn-D [periplasm] + L-Carnitine [cytosol] | several | - | - | -
L-cysteine export via ABC system (cytoplasm to periplasm) | ATP C10H12N5O13P3 [cytosol] + cys-L [cytosol] + H2O [cytosol] → ADP C10H12N5O10P2 [cytosol] + cys-L [periplasm] + H+ [cytosol] + Phosphate [cytosol] | several | 3.6.3.21 | - | -
L-cysteine uptake via ABC system (periplasm) | ATP C10H12N5O13P3 [cytosol] + H2O [cytosol] + cys-L [periplasm] → ADP C10H12N5O10P2 [cytosol] + H+ [cytosol] + cys-L [cytosol] + Phosphate [cytosol] | several | 3.6.3.21 | - | -
L-cysteine export via facilitated transport | cys-L [cytosol] → cys-L [periplasm] | several | - | - | -
Formate transport via proton symport (uptake only, periplasm) | Formate [periplasm] + H+ [periplasm] → H+ [cytosol] + Formate [cytosol] | several | - | - | -
Formate transport via diffusion (cytoplasm to periplasm) | Formate [cytosol] → Formate [periplasm] | several | - | - | -
Glutathione export via ABC system (cytoplasm to periplasm) | ATP C10H12N5O13P3 [cytosol] + Reduced glutathione [cytosol] + H2O [cytosol] → ADP C10H12N5O10P2 [cytosol] + H+ [cytosol] + Phosphate [cytosol] + Reduced glutathione [periplasm] | several | - | - | -
Reduced glutathione via ABC system (periplasm) | ATP C10H12N5O13P3 [cytosol] + H2O [cytosol] + Reduced glutathione [periplasm] → Reduced glutathione [cytosol] + ADP C10H12N5O10P2 [cytosol] + H+ [cytosol] + Phosphate [cytosol] | several | - | - | -
Indole transport via proton symport, irreversible (periplasm) | H+ [cytosol] + Indole [cytosol] → Indole [periplasm] + H+ [periplasm] | several | - | - | -
Indole transport via proton symport, reversible (periplasm) | H+ [periplasm] + Indole [periplasm] ⇌ Indole [cytosol] + H+ [cytosol] | several | - | - | -
Lactose transport via proton aniport (periplasm) | Lactose C12H22O11 [cytosol] + H+ [periplasm] → H+ [cytosol] + Lactose C12H22O11 [periplasm] | several | - | - | -
Lactose transport via proton symport (periplasm) | H+ [periplasm] + Lactose C12H22O11 [periplasm] ⇌ H+ [cytosol] + Lactose C12H22O11 [cytosol] | several | - | - | -
Melibiose transport in via symport (periplasm) | H+ [periplasm] + Melibiose C12H22O11 [periplasm] → H+ [cytosol] + Melibiose C12H22O11 [cytosol] | several | - | - | -
Melibiose transport in via antiport (periplasm) | Melibiose C12H22O11 [cytosol] + H+ [periplasm] → H+ [cytosol] + Melibiose C12H22O11 [periplasm] | several | - | - | -
Spermidine transport via ABC system (periplasm) | ATP C10H12N5O13P3 [cytosol] + H2O [cytosol] + Spermidine [periplasm] → ADP C10H12N5O10P2 [cytosol] + H+ [cytosol] + Spermidine [cytosol] + Phosphate [cytosol] | several | 3.6.3.31 | - | -
Spermidine transport out via proton antiport (periplasm) | Spermidine [cytosol] + H+ [periplasm] → Spermidine [periplasm] + H+ [cytosol] | several | - | - | -
L-threonine transport via ABC system (periplasm) | ATP C10H12N5O13P3 [cytosol] + H2O [cytosol] + thr-L [periplasm] → ADP C10H12N5O10P2 [cytosol] + thr-L [cytosol] + H+ [cytosol] + Phosphate [cytosol] | several | - | - | -
L-threonine efflux transport via proton antiport (periplasm) | thr-L [cytosol] + H+ [periplasm] → H+ [cytosol] + thr-L [periplasm] | several | - | - | -
L-threonine reversible transport via proton symport (periplasm) | H+ [periplasm] + thr-L [periplasm] ⇌ thr-L [cytosol] + H+ [cytosol] | several | - | - | -
L-threonine  via sodium symport (periplasm) | Sodium [periplasm] + thr-L [periplasm] → thr-L [cytosol] + Sodium [cytosol] | several | - | - | -

Subsystem: Transport, Inner Membrane